GCA_900200035.1 (dienerlab/2026_strain_course): purine deoxyribonucleosides salvage
Organism: an organism or community that the file does not name
21 reactions and 6 genes.

1. ATP:2'-deoxy-5-hydroxymethylcytidine-5'-diphosphate phosphotransferase, EC 2.7.4.6
   ATP + 2'-Deoxy-5-hydroxymethylcytidine-5'-diphosphate <=> ADP + 2'-Deoxy-5-hydroxymethylcytidine-5'-triphosphate  (cytosol)
   Genes: FZTC01000015_1_289 or FZTC01000022_1_377

2. ATP:5-hydroxymethyldeoxycytidylate phosphotransferase, EC 2.7.4.13, 2.7.4.12
   ADP + 2'-Deoxy-5-hydroxymethylcytidine-5'-diphosphate <=> H+ + ATP + 5-Hydroxymethyldeoxycytidylate  (cytosol)
   Genes: FZTC01000017_1_195 or FZTC01000053_1_84

3. ATP:UDP phosphotransferase, EC 2.7.4.6
   ATP + UDP <=> ADP + UTP  (cytosol)
   Genes: FZTC01000015_1_289 or FZTC01000022_1_377

4. ATP:adenosine 5'-phosphotransferase, EC 2.7.1.74
   ATP + Adenosine => H+ + AMP + ADP  (cytosol)

5. ATP:GDP phosphotransferase, EC 2.7.4.6
   ATP + GDP <=> ADP + GTP  (cytosol)
   Genes: FZTC01000015_1_289 or FZTC01000022_1_377

6. ATP:CDP phosphotransferase, EC 2.7.4.6
   ATP + CDP <=> ADP + CTP  (cytosol)
   Genes: FZTC01000015_1_289 or FZTC01000022_1_377

7. ATP:IDP phosphotransferase, EC 2.7.4.6
   ATP + IDP <=> ADP + ITP  (cytosol)
   Genes: FZTC01000015_1_289 or FZTC01000022_1_377

8. ATP:dAMP phosphotransferase, EC 2.7.4.3
   H+ + ATP + dAMP <=> ADP + dADP  (cytosol)
   Genes: FZTC01000015_1_289

9. ATP:dADP phosphotransferase, EC 2.7.4.6
   ATP + dADP <=> ADP + dATP  (cytosol)
   Genes: FZTC01000015_1_289 or FZTC01000022_1_377

10. ATP:deoxycitidine 5'-phosphotransferase, EC 2.7.1.74
   ATP + Deoxycytidine => H+ + ADP + dCMP  (cytosol)

11. ATP:(d)GMP phosphotransferase, EC 2.7.4.8
   H+ + ATP + dGMP <=> ADP + dGDP  (cytosol)
   Genes: FZTC01000017_1_195 or FZTC01000053_1_84

12. ATP:dGDP phosphotransferase, EC 2.7.4.6
   ATP + dGDP <=> ADP + dGTP  (cytosol)
   Genes: FZTC01000015_1_289 or FZTC01000022_1_377

13. ATP:dTMP phosphotransferase, EC 2.7.4.13, 2.7.4.12
   H+ + ATP + dTMP <=> ADP + dTDP  (cytosol)
   Genes: FZTC01000017_1_195 or FZTC01000053_1_84

14. ATP:dTDP phosphotransferase, EC 2.7.4.6
   ATP + dTDP <=> ADP + TTP  (cytosol)
   Genes: FZTC01000015_1_289 or FZTC01000022_1_377

15. ATP:dCDP phosphotransferase, EC 2.7.4.6
   ATP + dCDP <=> ADP + dCTP  (cytosol)
   Genes: FZTC01000015_1_289 or FZTC01000022_1_377

16. ATP:dUDP phosphotransferase, EC 2.7.4.6
   ATP + dUDP <=> ADP + dUTP  (cytosol)
   Genes: FZTC01000015_1_289 or FZTC01000022_1_377

17. ATP:dIDP phosphotransferase, EC 2.7.4.6
   ATP + dIDP <=> ADP + dITP  (cytosol)
   Genes: FZTC01000015_1_289 or FZTC01000022_1_377

18. ATP:deoxynucleoside 5'-phosphotransferase, EC 2.7.1.145, 2.7.1.21
   ATP + Deoxynucleoside <=> ADP + Deoxynucleoside 5'-phosphate  (cytosol)
   Genes: FZTC01000019_1_788

19. ATP:deoxynucleoside-phosphate phosphotransferase, EC 2.7.4.25, 2.7.4.14, 2.7.4.13
   ATP + Deoxynucleoside phosphate <=> ADP + Deoxynucleoside diphosphate  (cytosol)
   Genes: FZTC01000015_1_880 or FZTC01000017_1_195 or FZTC01000053_1_84

20. ATP:nucleoside-diphosphate phosphotransferase, EC 2.7.4.6
   ATP + NDP <=> ADP + NTP  (cytosol)
   Genes: FZTC01000015_1_289 or FZTC01000022_1_377

21. NTP:deoxycitidine 5'-phosphotransferase, EC 2.7.1.74
   NTP + Deoxycytidine => H+ + NDP + dCMP  (cytosol)

Genes: FZTC01000015_1_289, FZTC01000022_1_377, FZTC01000017_1_195, FZTC01000053_1_84, FZTC01000019_1_788, FZTC01000015_1_880